One subsystem of unknown_taxon_SEED_model (freiburgermsu/CommScores), a genome-scale metabolic model of an organism or community that the file does not name: 19 reactions and 25 genes.
The model file names no subsystems; reactions are grouped by the subsystem or pathway that their identifiers have in BiGG, VMH, KEGG or MetaCyc, so a group may be only a fragment of its pathway.

- NAD + (S)-3-Hydroxyhexadecanoyl-CoA <-> NADH + H+ + 3-Oxopalmitoyl-CoA in the cytosol. (S)-3-Hydroxyhexadecanoyl-CoA:NAD+ oxidoreductase (EC 1.1.1.211, 1.1.1.35), encoded by PR2_S17_assembly.RAST.CDS.2119 or PR2_S17_assembly.RAST.CDS.2259.
- CoA + 3-Oxopalmitoyl-CoA -> Acetyl-CoA + Myristoyl-CoA in the cytosol. myristoyl-CoA:acetylCoA C-myristoyltransferase (EC 2.3.1.155, 2.3.1.16), encoded by (PR2_S17_assembly.RAST.CDS.3763 or PR2_S17_assembly.RAST.CDS.3763_mRNA) or (PR2_S17_assembly.RAST.CDS.2118 or PR2_S17_assembly.RAST.CDS.2118_mRNA or PR2_S17_assembly.RAST.CDS.2260 or PR2_S17_assembly.RAST.CDS.2633 or PR2_S17_assembly.RAST.CDS.2810 or PR2_S17_assembly.RAST.CDS.2810_mRNA or PR2_S17_assembly.RAST.CDS.4834 or PR2_S17_assembly.RAST.CDS.492).
- Acetyl-CoA + Butyryl-CoA <-> CoA + 3-Oxohexanoyl-CoA in the cytosol. butanoyl CoA acetyl CoA C butanoyltransferase (EC 2.3.1.16, 2.3.1.9), encoded by (PR2_S17_assembly.RAST.CDS.3763 or PR2_S17_assembly.RAST.CDS.3763_mRNA) or (PR2_S17_assembly.RAST.CDS.2118 or PR2_S17_assembly.RAST.CDS.2118_mRNA or PR2_S17_assembly.RAST.CDS.2260 or PR2_S17_assembly.RAST.CDS.2633 or PR2_S17_assembly.RAST.CDS.2810 or PR2_S17_assembly.RAST.CDS.2810_mRNA or PR2_S17_assembly.RAST.CDS.4834 or PR2_S17_assembly.RAST.CDS.492) or (PR2_S17_assembly.RAST.CDS.2247 or PR2_S17_assembly.RAST.CDS.2247_mRNA or PR2_S17_assembly.RAST.CDS.2260 or PR2_S17_assembly.RAST.CDS.4834 or PR2_S17_assembly.RAST.CDS.492 or PR2_S17_assembly.RAST.CDS.574 or PR2_S17_assembly.RAST.CDS.574_mRNA).
- NAD + (S)-Hydroxyhexanoyl-CoA <-> NADH + H+ + 3-Oxohexanoyl-CoA in the cytosol. (S)-Hydroxyhexanoyl-CoA:NAD+ oxidoreductase (EC 1.1.1.211, 1.1.1.35), encoded by PR2_S17_assembly.RAST.CDS.2119 or PR2_S17_assembly.RAST.CDS.2259.
- (S)-Hydroxydecanoyl-CoA <-> H2O + (2E)-Decenoyl-CoA in the cytosol. (S)-Hydroxydecanoyl-CoA hydro-lyase (EC 4.2.1.17, 4.2.1.74), encoded by (PR2_S17_assembly.RAST.CDS.2119 or PR2_S17_assembly.RAST.CDS.2259 or PR2_S17_assembly.RAST.CDS.311 or PR2_S17_assembly.RAST.CDS.311_mRNA or PR2_S17_assembly.RAST.CDS.5199 or PR2_S17_assembly.RAST.CDS.5199_mRNA or PR2_S17_assembly.RAST.CDS.5202 or PR2_S17_assembly.RAST.CDS.5202_mRNA) or PR2_S17_assembly.RAST.CDS.3765.
- (S)-3-Hydroxydodecanoyl-CoA <-> H2O + (2E)-Dodecenoyl-CoA in the cytosol. (S)-3-Hydroxydodecanoyl-CoA hydro-lyase (EC 4.2.1.17, 4.2.1.74), encoded by (PR2_S17_assembly.RAST.CDS.2119 or PR2_S17_assembly.RAST.CDS.2259 or PR2_S17_assembly.RAST.CDS.311 or PR2_S17_assembly.RAST.CDS.311_mRNA or PR2_S17_assembly.RAST.CDS.5199 or PR2_S17_assembly.RAST.CDS.5199_mRNA or PR2_S17_assembly.RAST.CDS.5202 or PR2_S17_assembly.RAST.CDS.5202_mRNA) or PR2_S17_assembly.RAST.CDS.3765.
- NAD + (S)-3-Hydroxytetradecanoyl-CoA <-> NADH + H+ + 3-Oxotetradecanoyl-CoA in the cytosol. (S)-3-Hydroxytetradecanoyl-CoA:NAD+ oxidoreductase (EC 1.1.1.211, 1.1.1.35), encoded by PR2_S17_assembly.RAST.CDS.2119 or PR2_S17_assembly.RAST.CDS.2259.
- CoA + 3-Oxotetradecanoyl-CoA -> Acetyl-CoA + Lauroyl-CoA in the cytosol. Lauroyl-CoA:acetyl-CoA C-acyltransferase (EC 2.3.1.16), encoded by (PR2_S17_assembly.RAST.CDS.3763 or PR2_S17_assembly.RAST.CDS.3763_mRNA) or (PR2_S17_assembly.RAST.CDS.2118 or PR2_S17_assembly.RAST.CDS.2118_mRNA or PR2_S17_assembly.RAST.CDS.2260 or PR2_S17_assembly.RAST.CDS.2633 or PR2_S17_assembly.RAST.CDS.2810 or PR2_S17_assembly.RAST.CDS.2810_mRNA or PR2_S17_assembly.RAST.CDS.4834 or PR2_S17_assembly.RAST.CDS.492).
- (S)-3-Hydroxyhexadecanoyl-CoA <-> H2O + (2E)-Hexadecenoyl-CoA in the cytosol. (S)-3-Hydroxyhexadecanoyl-CoA hydro-lyase (EC 4.2.1.17, 4.2.1.74), encoded by (PR2_S17_assembly.RAST.CDS.2119 or PR2_S17_assembly.RAST.CDS.2259 or PR2_S17_assembly.RAST.CDS.311 or PR2_S17_assembly.RAST.CDS.311_mRNA or PR2_S17_assembly.RAST.CDS.5199 or PR2_S17_assembly.RAST.CDS.5199_mRNA or PR2_S17_assembly.RAST.CDS.5202 or PR2_S17_assembly.RAST.CDS.5202_mRNA) or PR2_S17_assembly.RAST.CDS.3765.
- NAD + (S)-Hydroxydecanoyl-CoA <-> NADH + H+ + 3-Oxodecanoyl-CoA in the cytosol. (S)-Hydroxydecanoyl-CoA:NAD+ oxidoreductase (EC 1.1.1.211, 1.1.1.35), encoded by PR2_S17_assembly.RAST.CDS.2119 or PR2_S17_assembly.RAST.CDS.2259.
- CoA + 3-Oxodecanoyl-CoA -> Acetyl-CoA + Octanoyl-CoA in the cytosol. Octanoyl-CoA:acetyl-CoA C-acyltransferase (EC 2.3.1.16), encoded by (PR2_S17_assembly.RAST.CDS.3763 or PR2_S17_assembly.RAST.CDS.3763_mRNA) or (PR2_S17_assembly.RAST.CDS.2118 or PR2_S17_assembly.RAST.CDS.2118_mRNA or PR2_S17_assembly.RAST.CDS.2260 or PR2_S17_assembly.RAST.CDS.2633 or PR2_S17_assembly.RAST.CDS.2810 or PR2_S17_assembly.RAST.CDS.2810_mRNA or PR2_S17_assembly.RAST.CDS.4834 or PR2_S17_assembly.RAST.CDS.492).
- (S)-Hydroxyoctanoyl-CoA <-> H2O + (2E)-Octenoyl-CoA in the cytosol. (S)-Hydroxyoctanoyl-CoA hydro-lyase (EC 4.2.1.17, 4.2.1.74), encoded by (PR2_S17_assembly.RAST.CDS.2119 or PR2_S17_assembly.RAST.CDS.2259 or PR2_S17_assembly.RAST.CDS.311 or PR2_S17_assembly.RAST.CDS.311_mRNA or PR2_S17_assembly.RAST.CDS.5199 or PR2_S17_assembly.RAST.CDS.5199_mRNA or PR2_S17_assembly.RAST.CDS.5202 or PR2_S17_assembly.RAST.CDS.5202_mRNA) or PR2_S17_assembly.RAST.CDS.3765.
- H2O + Palmitoyl-CoA -> CoA + H+ + Palmitate in the cytosol. Palmitoyl-CoA hydrolase (EC 3.1.2.2, 3.1.2.22), encoded by PR2_S17_assembly.RAST.CDS.5016 or PR2_S17_assembly.RAST.CDS.5016_mRNA.
- NAD + (S)-3-Hydroxydodecanoyl-CoA <-> NADH + H+ + 3-Oxododecanoyl-CoA in the cytosol. (S)-3-Hydroxydodecanoyl-CoA:NAD+ oxidoreductase (EC 1.1.1.211, 1.1.1.35), encoded by PR2_S17_assembly.RAST.CDS.2119 or PR2_S17_assembly.RAST.CDS.2259.
- CoA + 3-Oxododecanoyl-CoA -> Acetyl-CoA + Decanoyl-CoA in the cytosol. Decanoyl-CoA:acetyl-CoA C-acyltransferase (EC 2.3.1.16), encoded by (PR2_S17_assembly.RAST.CDS.3763 or PR2_S17_assembly.RAST.CDS.3763_mRNA) or (PR2_S17_assembly.RAST.CDS.2118 or PR2_S17_assembly.RAST.CDS.2118_mRNA or PR2_S17_assembly.RAST.CDS.2260 or PR2_S17_assembly.RAST.CDS.2633 or PR2_S17_assembly.RAST.CDS.2810 or PR2_S17_assembly.RAST.CDS.2810_mRNA or PR2_S17_assembly.RAST.CDS.4834 or PR2_S17_assembly.RAST.CDS.492).
- (S)-3-Hydroxytetradecanoyl-CoA <-> H2O + (2E)-Tetradecenoyl-CoA in the cytosol. (S)-3-Hydroxytetradecanoyl-CoA hydro-lyase (EC 4.2.1.17, 4.2.1.74), encoded by (PR2_S17_assembly.RAST.CDS.2119 or PR2_S17_assembly.RAST.CDS.2259 or PR2_S17_assembly.RAST.CDS.311 or PR2_S17_assembly.RAST.CDS.311_mRNA or PR2_S17_assembly.RAST.CDS.5199 or PR2_S17_assembly.RAST.CDS.5199_mRNA or PR2_S17_assembly.RAST.CDS.5202 or PR2_S17_assembly.RAST.CDS.5202_mRNA) or PR2_S17_assembly.RAST.CDS.3765.
- (S)-Hydroxyhexanoyl-CoA <-> H2O + (2E)-Hexenoyl-CoA in the cytosol. (S)-Hydroxyhexanoyl-CoA hydro-lyase (EC 4.2.1.-, 4.2.1.17, 4.2.1.74), encoded by (PR2_S17_assembly.RAST.CDS.2119 or PR2_S17_assembly.RAST.CDS.2259 or PR2_S17_assembly.RAST.CDS.311 or PR2_S17_assembly.RAST.CDS.311_mRNA or PR2_S17_assembly.RAST.CDS.5199 or PR2_S17_assembly.RAST.CDS.5199_mRNA or PR2_S17_assembly.RAST.CDS.5202 or PR2_S17_assembly.RAST.CDS.5202_mRNA) or PR2_S17_assembly.RAST.CDS.3765.
- NAD + (S)-Hydroxyoctanoyl-CoA <-> NADH + H+ + 3-Oxooctanoyl-CoA in the cytosol. (S)-Hydroxyoctanoyl-CoA:NAD+ oxidoreductase (EC 1.1.1.211, 1.1.1.35), encoded by PR2_S17_assembly.RAST.CDS.2119 or PR2_S17_assembly.RAST.CDS.2259.
- CoA + 3-Oxooctanoyl-CoA -> Acetyl-CoA + Hexanoyl-CoA in the cytosol. Hexanoyl-CoA:acetyl-CoA C-acyltransferase (EC 2.3.1.16), encoded by (PR2_S17_assembly.RAST.CDS.3763 or PR2_S17_assembly.RAST.CDS.3763_mRNA) or (PR2_S17_assembly.RAST.CDS.2118 or PR2_S17_assembly.RAST.CDS.2118_mRNA or PR2_S17_assembly.RAST.CDS.2260 or PR2_S17_assembly.RAST.CDS.2633 or PR2_S17_assembly.RAST.CDS.2810 or PR2_S17_assembly.RAST.CDS.2810_mRNA or PR2_S17_assembly.RAST.CDS.4834 or PR2_S17_assembly.RAST.CDS.492).

Genes: PR2_S17_assembly.RAST.CDS.2119, PR2_S17_assembly.RAST.CDS.2259, PR2_S17_assembly.RAST.CDS.3763, PR2_S17_assembly.RAST.CDS.3763_mRNA, PR2_S17_assembly.RAST.CDS.2118, PR2_S17_assembly.RAST.CDS.2118_mRNA, PR2_S17_assembly.RAST.CDS.2260, PR2_S17_assembly.RAST.CDS.2633, PR2_S17_assembly.RAST.CDS.2810, PR2_S17_assembly.RAST.CDS.2810_mRNA, PR2_S17_assembly.RAST.CDS.4834, PR2_S17_assembly.RAST.CDS.492, PR2_S17_assembly.RAST.CDS.311, PR2_S17_assembly.RAST.CDS.311_mRNA, PR2_S17_assembly.RAST.CDS.5199, PR2_S17_assembly.RAST.CDS.5199_mRNA, PR2_S17_assembly.RAST.CDS.5202, PR2_S17_assembly.RAST.CDS.5202_mRNA, PR2_S17_assembly.RAST.CDS.3765, PR2_S17_assembly.RAST.CDS.5016, PR2_S17_assembly.RAST.CDS.5016_mRNA, PR2_S17_assembly.RAST.CDS.2247, PR2_S17_assembly.RAST.CDS.2247_mRNA, PR2_S17_assembly.RAST.CDS.574, PR2_S17_assembly.RAST.CDS.574_mRNA

Subsystem: Fatty acid elongation